KBase model GCF_000284095.1: Glycerophospholipid metabolism
Organism: Selenomonas ruminantium subsp. lactilytica TAM6421
85 reactions and 12 genes.
The model file names no subsystems; reactions are grouped by the subsystem or pathway that their identifiers have in BiGG, VMH, KEGG or MetaCyc, so a group may be only a fragment of its pathway.

- H2O + 1-Acyl-sn-glycero-3-phosphoethanolamine hexadec-9-enoyl <=> H+ + Glycerophosphoethanolamine + hexadecenoate in the cytosol. Lysophospholipase L1 (2-acylglycerophosphoethanolamine, n-C16:1) (periplasm) (EC 3.1.1.5), encoded by SELR_RS14580.
- H2O + 2-Acyl-sn-glycero-3-phosphoethanolamine dodecanoyl <=> H+ + Glycerophosphoethanolamine + ddca in the cytosol. Lysophospholipase L2 (2-acylglycerophosphoethanolamine, n-C12:0) (EC 3.1.1.5), encoded by SELR_RS14580.
- H2O + L-2-Lysophosphatidylethanolamine <=> H+ + Glycerophosphoethanolamine + octadecenoate in the cytosol. Lysophospholipase L1 (2-acylglycerophosphoethanolamine, n-C18:1) (periplasm) (EC 3.1.1.5), encoded by SELR_RS14580.
- H2O + 2-Acyl-sn-glycero-3-phosphoethanolamine (n-C16:0) <=> H+ + Palmitate + Glycerophosphoethanolamine in the cytosol. Lysophospholipase L2 (2-acylglycerophosphoethanolamine, n-C16:0) (EC 3.1.1.5), encoded by SELR_RS14580.
- H2O + 1-hexadecanoyl-sn-glycerol 3-phosphate <=> 2 H+ + Glycerol-3-phosphate + Palmitate in the cytosol. Lysophospholipase L1 (2-acylglycerophosphotidate, n-C16:0) (periplasm) (EC 3.1.1.5), encoded by SELR_RS14580.
- H2O + 2-dodecanoyl-sn-glycerol 3-phosphate <=> 2 H+ + Glycerol-3-phosphate + ddca in the cytosol. Lysophospholipase L2 (2-acylglycerophosphotidate, n-C12:0) (EC 3.1.1.5), encoded by SELR_RS14580.
- H2O + 1-dodecanoyl-sn-glycerol 3-phosphate <=> H+ + Glycerol-3-phosphate + ddca in the cytosol. Lysophospholipase L1 (2-acylglycerophosphotidate, n-C12:0) (periplasm) (EC 3.1.1.5), encoded by SELR_RS14580.
- H2O + 2-octadec-11-enoyl-sn-glycerol 3-phosphate <=> 2 H+ + Glycerol-3-phosphate + octadecenoate in the cytosol. Lysophospholipase L2 (2-acylglycerophosphotidate, n-C18:1) (EC 3.1.1.5), encoded by SELR_RS14580.
- H2O + 1-octadec-11-enoyl-sn-glycerol 3-phosphate <=> 2 H+ + Glycerol-3-phosphate + octadecenoate in the cytosol. Lysophospholipase L1 (2-acylglycerophosphotidate, n-C18:1) (periplasm) (EC 3.1.1.5), encoded by SELR_RS14580.
- NADP + Glycerol-3-phosphate <=> NADPH + H+ + Glycerone-phosphate in the cytosol. sn-Glycerol-3-phosphate:NADP+ 2-oxidoreductase (EC 1.1.1.94), encoded by SELR_RS12230.
- NAD + Glycerol-3-phosphate <=> NADH + H+ + Glycerone-phosphate in the cytosol. sn-Glycerol-3-phosphate:NAD+ 2-oxidoreductase (EC 1.1.1.8, 1.1.1.94), encoded by SELR_RS12230.
- FAD + H+ + Glycerol-3-phosphate <=> Glycerone-phosphate + FADH2 in the cytosol. sn-Glycerol-3-phosphate:(acceptor) 2-oxidoreductase (EC 1.1.5.3, 1.1.99.5), encoded by SELR_RS01220 or SELR_RS01215.
- H+ + Glycerol-3-phosphate + Octadecanoyl-ACP => ACP + 1-octadecanoyl-sn-glycerol 3-phosphate in the cytosol. glycerol-3-phosphate acyltransferase (C18:0) (EC 2.3.1.15), encoded by SELR_RS03800 and SELR_RS05255.
- H2O + 1-octadecanoyl-sn-glycerol 3-phosphate <=> H+ + Glycerol-3-phosphate + ocdca in the cytosol. Lysophospholipase L1 (2-acylglycerophosphotidate, n-C18:0) (periplasm) (EC 3.1.1.5), encoded by SELR_RS14580.
- H2O + 2-octadecanoyl-sn-glycerol 3-phosphate <=> 2 H+ + Glycerol-3-phosphate + ocdca in the cytosol. Lysophospholipase L2 (2-acylglycerophosphotidate, n-C18:0) (EC 3.1.1.5), encoded by SELR_RS14580.
- H2O + 2-hexadec-9-enoyl-sn-glycerol 3-phosphate <=> 2 H+ + Glycerol-3-phosphate + hexadecenoate in the cytosol. Lysophospholipase L2 (2-acylglycerophosphotidate, n-C16:1) (EC 3.1.1.5), encoded by SELR_RS14580.
- Glycerol-3-phosphate + Dodecanoyl-ACP => ACP + 1-dodecanoyl-sn-glycerol 3-phosphate in the cytosol. glycerol-3-phosphate acyltransferase (C12:0) (EC 2.3.1.15), encoded by SELR_RS05255 and SELR_RS03800.
- H+ + Dodecanoyl-ACP + 1-dodecanoyl-sn-glycerol 3-phosphate => ACP + 1,2-didodecanoyl-sn-glycerol 3-phosphate in the cytosol. 1-tetradecanoyl-sn-glycerol 3-phosphate O-acyltransferase (n-C12:0) (EC 2.3.1.51), encoded by SELR_RS09850.
- CTP + 1,2-didodecanoyl-sn-glycerol 3-phosphate <=> PPi + H+ + CDP-1,2-didodecanoylglycerol in the cytosol. CDP-diacylglycerol synthetase (n-C12:0) (EC 2.7.7.41), encoded by SELR_RS03140.
- L-Serine + CDP-1,2-didodecanoylglycerol => CMP + 2 H+ + phosphatidylserine didodecanoyl in the cytosol. Phosphatidylserine syntase (n-C12:0) (EC 2.7.8.8), encoded by SELR_RS10615.
- 2 H+ + phosphatidylserine didodecanoyl <=> CO2 + phosphatidylethanolamine didodecanoyl in the cytosol. Phosphatidylserine decarboxylase (n-C12:0) (EC 4.1.1.65), encoded by SELR_RS10620.
- H2O + 2-hexadecanoyl-sn-glycerol 3-phosphate <=> 2 H+ + Glycerol-3-phosphate + Palmitate in the cytosol. Lysophospholipase L2 (2-acylglycerophosphotidate, n-C16:0) (EC 3.1.1.5), encoded by SELR_RS14580.
- Glycerol-3-phosphate + Myristoyl-ACP => ACP + 1-tetradecanoyl-sn-glycerol 3-phosphate in the cytosol. glycerol-3-phosphate acyltransferase (C14:0) (EC 2.3.1.15), encoded by SELR_RS03800 and SELR_RS05255.
- H+ + Myristoyl-ACP + 1-tetradecanoyl-sn-glycerol 3-phosphate => ACP + 1,2-ditetradecanoyl-sn-glycerol 3-phosphate in the cytosol. 1-tetradecanoyl-sn-glycerol 3-phosphate O-acyltransferase (n-C14:0) (EC 2.3.1.51), encoded by SELR_RS09850.
- CTP + 1,2-ditetradecanoyl-sn-glycerol 3-phosphate <=> PPi + H+ + CDP-1,2-ditetradecanoylglycerol in the cytosol. CDP-diacylglycerol synthetase (n-C14:0) (EC 2.7.7.41), encoded by SELR_RS03140.
- L-Serine + CDP-1,2-ditetradecanoylglycerol => CMP + 2 H+ + phosphatidylserine ditetradecanoyl in the cytosol. Phosphatidylserine syntase (n-C14:0) (EC 2.7.8.8), encoded by SELR_RS10615.
- 2 H+ + phosphatidylserine ditetradecanoyl <=> CO2 + phosphatidylethanolamine ditetradecanoyl in the cytosol. Phosphatidylserine decarboxylase (n-C14:0) (EC 4.1.1.65), encoded by SELR_RS10620.
- H2O + 1-tetradecanoyl-sn-glycerol 3-phosphate <=> H+ + Glycerol-3-phosphate + Myristic acid in the cytosol. Lysophospholipase L1 (2-acylglycerophosphotidate, n-C14:0) (periplasm) (EC 3.1.1.5), encoded by SELR_RS14580.
- 2 H+ + Glycerol-3-phosphate + Octadecenoyl-ACP => ACP + 1-octadec-11-enoyl-sn-glycerol 3-phosphate in the cytosol. glycerol-3-phosphate acyltransferase (C18:1) (EC 2.3.1.15), encoded by SELR_RS05255 and SELR_RS03800.
- H+ + Octadecenoyl-ACP + 1-octadec-11-enoyl-sn-glycerol 3-phosphate => ACP + 1,2-dioctadec-11-enoyl-sn-glycerol 3-phosphate in the cytosol. 1-octadec-7-enoyl-sn-glycerol 3-phosphate O-acyltransferase (n-C18:1) (EC 2.3.1.51), encoded by SELR_RS09850.
- CTP + 1,2-dioctadec-11-enoyl-sn-glycerol 3-phosphate <=> PPi + H+ + CDP-1,2-dioctadec-11-enoylglycerol in the cytosol. CDP-diacylglycerol synthetase (n-C18:1) (EC 2.7.7.41), encoded by SELR_RS03140.
- L-Serine + CDP-1,2-dioctadec-11-enoylglycerol => CMP + 2 H+ + phosphatidylserine dioctadec-11-enoyl in the cytosol. Phosphatidylserine syntase (n-C18:1) (EC 2.7.8.8), encoded by SELR_RS10615.
- 2 H+ + phosphatidylserine dioctadec-11-enoyl <=> CO2 + phosphatidylethanolamine dioctadec-11-enoyl in the cytosol. Phosphatidylserine decarboxylase (n-C18:1) (EC 4.1.1.65), encoded by SELR_RS10620.
- H2O + 2-tetradecanoyl-sn-glycerol 3-phosphate <=> 2 H+ + Glycerol-3-phosphate + Myristic acid in the cytosol. Lysophospholipase L2 (2-acylglycerophosphotidate, n-C14:0) (EC 3.1.1.5), encoded by SELR_RS14580.
- 2 H+ + Glycerol-3-phosphate + Tetradecenoyl-ACP => ACP + 1-tetradec-7-enoyl-sn-glycerol 3-phosphate in the cytosol. glycerol-3-phosphate acyltransferase (C14:1) (EC 2.3.1.15), encoded by SELR_RS03800 and SELR_RS05255.
- H2O + 1-tetradec-7-enoyl-sn-glycerol 3-phosphate => 2 H+ + Glycerol-3-phosphate + tetradecenoate in the cytosol. Lysophospholipase L1 (2-acylglycerophosphotidate, n-C14:1) (periplasm) (EC 3.1.1.5), encoded by SELR_RS14580.
- 2 H+ + Glycerol-3-phosphate + Hexadecenoyl-ACP => ACP + 1-hexadec-9-enoyl-sn-glycerol 3-phosphate in the cytosol. glycerol-3-phosphate acyltransferase (C16:1) (EC 2.3.1.15), encoded by SELR_RS05255 and SELR_RS03800.
- H+ + Hexadecenoyl-ACP + 1-hexadec-9-enoyl-sn-glycerol 3-phosphate => ACP + 1,2-dihexadec-9-enoyl-sn-glycerol 3-phosphate in the cytosol. 1-hexadec-7-enoyl-sn-glycerol 3-phosphate O-acyltransferase (n-C16:1) (EC 2.3.1.51), encoded by SELR_RS09850.
- CTP + 1,2-dihexadec-9-enoyl-sn-glycerol 3-phosphate <=> PPi + H+ + CDP-1,2-dihexadec-9-enoylglycerol in the cytosol. CDP-diacylglycerol synthetase (n-C16:1) (EC 2.7.7.41), encoded by SELR_RS03140.
- L-Serine + CDP-1,2-dihexadec-9-enoylglycerol => CMP + 2 H+ + phosphatidylserine dihexadec-9-enoyl in the cytosol. Phosphatidylserine syntase (n-C16:1) (EC 2.7.8.8), encoded by SELR_RS10615.
- 2 H+ + phosphatidylserine dihexadec-9-enoyl <=> CO2 + phosphatidylethanolamine dihexadec-9enoyl in the cytosol. Phosphatidylserine decarboxylase (n-C16:1) (EC 4.1.1.65), encoded by SELR_RS10620.
- H2O + 1-hexadec-9-enoyl-sn-glycerol 3-phosphate <=> 2 H+ + Glycerol-3-phosphate + hexadecenoate in the cytosol. Lysophospholipase L1 (2-acylglycerophosphotidate, n-C16:1) (periplasm) (EC 3.1.1.5), encoded by SELR_RS14580.
- 2 H+ + Glycerol-3-phosphate + Palmitoyl-ACP => ACP + 1-hexadecanoyl-sn-glycerol 3-phosphate in the cytosol. glycerol-3-phosphate acyltransferase (C16:0) (EC 2.3.1.15), encoded by SELR_RS03800 and SELR_RS05255.
- H+ + Palmitoyl-ACP + 1-hexadecanoyl-sn-glycerol 3-phosphate => ACP + 1,2-dihexadecanoyl-sn-glycerol 3-phosphate in the cytosol. 1-hexadecanoyl-sn-glycerol 3-phosphate O-acyltransferase (n-C16:0) (EC 2.3.1.51), encoded by SELR_RS09850.
- CTP + 1,2-dihexadecanoyl-sn-glycerol 3-phosphate <=> PPi + H+ + CDP-1,2-dihexadecanoylglycerol in the cytosol. CDP-diacylglycerol synthetase (n-C16:0) (EC 2.7.7.41), encoded by SELR_RS03140.
- L-Serine + CDP-1,2-dihexadecanoylglycerol => CMP + 2 H+ + phosphatidylserine dihexadecanoyl in the cytosol. Phosphatidylserine syntase (n-C16:0) (EC 2.7.8.8), encoded by SELR_RS10615.
- 2 H+ + phosphatidylserine dihexadecanoyl <=> CO2 + phosphatidylethanolamine dihexadecanoyl in the cytosol. Phosphatidylserine decarboxylase (n-C16:0) (EC 4.1.1.65), encoded by SELR_RS10620.
- Glycerol-3-phosphate + CDP-1,2-dioctadecanoylglycerol => CMP + Phosphatidylglycerophosphate dioctadecanoyl in the cytosol. Phosphatidylglycerol synthase (n-C18:0) (EC 2.7.8.5), no gene assigned.
- H2O + Phosphatidylglycerophosphate dioctadecanoyl => Phosphate + H+ + Phosphatidylglycerol dioctadecanoyl in the cytosol. phosphatidylglycerol phosphate phosphatase (n-C18:0) (EC 3.1.3.27), no gene assigned.
- CTP + Glycerol-3-phosphate => PPi + CDPglycerol in the cytosol. CTP:sn-glycerol-3-phosphate cytidylyltransferase (EC 2.7.7.39), no gene assigned.
- H2O + 1-Acyl-sn-glycero-3-phosphoglycerol hexadec-9-enoyl <=> H+ + Glycerophosphoglycerol + hexadecenoate in the cytosol. Lysophospholipase L1 (2-acylglycerophosphoglycerol, n-C16:1) (periplasm) (EC 3.1.1.5), encoded by SELR_RS14580.
- H2O + 2-Acyl-sn-glycero-3-phosphoglycerol dodecanoyl <=> H+ + ddca + Glycerophosphoglycerol in the cytosol. Lysophospholipase L2 (2-acylglycerophosphoglycerol, n-C12:0) (EC 3.1.1.5), encoded by SELR_RS14580.
- H2O + 1-Acyl-sn-glycero-3-phosphoethanolamine dodecanoyl <=> H+ + Glycerophosphoethanolamine + ddca in the cytosol. Lysophospholipase L1 (2-acylglycerophosphoethanolamine, n-C12:0) (periplasm) (EC 3.1.1.5), encoded by SELR_RS14580.
- H2O + 2-Acyl-sn-glycero-3-phosphoethanolamine octadec-11-enoyl <=> H+ + Glycerophosphoethanolamine + octadecenoate in the cytosol. Lysophospholipase L2 (2-acylglycerophosphoethanolamine, n-C18:1) (EC 3.1.1.5), encoded by SELR_RS14580.
- H2O + 2-Acyl-sn-glycero-3-phosphoethanolamine tetradecanoyl <=> H+ + Glycerophosphoethanolamine + Myristic acid in the cytosol. Lysophospholipase L2 (2-acylglycerophosphoethanolamine, n-C14:0) (EC 3.1.1.5), encoded by SELR_RS14580.
- H2O + 2-Acyl-sn-glycero-3-phosphoethanolamine (n-C18:0) <=> H+ + Glycerophosphoethanolamine + ocdca in the cytosol. Lysophospholipase L2 (2-acylglycerophosphoethanolamine, n-C18:0) (EC 3.1.1.5), encoded by SELR_RS14580.
- H2O + 1-Acyl-sn-glycero-3-phosphoethanolamine tetradecanoyl <=> H+ + Glycerophosphoethanolamine + Myristic acid in the cytosol. Lysophospholipase L1 (2-acylglycerophosphoethanolamine, n-C14:0) (periplasm) (EC 3.1.1.5), encoded by SELR_RS14580.
- H2O + 1-Acyl-sn-glycero-3-phosphoethanolamine hexadecanoyl <=> H+ + Palmitate + Glycerophosphoethanolamine in the cytosol. Lysophospholipase L1 (2-acylglycerophosphoethanolamine, n-C16:0) (periplasm) (EC 3.1.1.5), encoded by SELR_RS14580.
- H2O + 1-Acyl-sn-glycero-3-phosphoglycerol hexadecanoyl <=> H+ + Palmitate + Glycerophosphoglycerol in the cytosol. Lysophospholipase L1 (2-acylglycerophosphoglycerol, n-C16:0) (periplasm) (EC 3.1.1.5), encoded by SELR_RS14580.
- H2O + 2-Acyl-sn-glycero-3-phosphoglycerol hexadecanoyl <=> H+ + Palmitate + Glycerophosphoglycerol in the cytosol. Lysophospholipase L2 (2-acylglycerophosphoglycerol, n-C16:0) (EC 3.1.1.5), encoded by SELR_RS14580.
- H2O + 1-Acyl-sn-glycero-3-phosphoglycerol octadecanoyl <=> H+ + ocdca + Glycerophosphoglycerol in the cytosol. Lysophospholipase L1 (2-acylglycerophosphoglycerol, n-C18:0) (periplasm) (EC 3.1.1.5), encoded by SELR_RS14580.
- H2O + 2-Acyl-sn-glycero-3-phosphoglycerol octadecanoyl <=> H+ + ocdca + Glycerophosphoglycerol in the cytosol. Lysophospholipase L2 (2-acylglycerophosphoglycerol, n-C18:0) (EC 3.1.1.5), encoded by SELR_RS14580.
- H2O + 1-Acyl-sn-glycero-3-phosphoglycerol tetradec-7-enoyl <=> H+ + Glycerophosphoglycerol + tetradecenoate in the cytosol. Lysophospholipase L1 (2-acylglycerophosphoglycerol, n-C14:1) (periplasm) (EC 3.1.1.5), encoded by SELR_RS14580.
- H2O + 2-Acyl-sn-glycero-3-phosphoglycerol tetradecanoyl <=> H+ + Glycerophosphoglycerol + Myristic acid in the cytosol. Lysophospholipase L2 (2-acylglycerophosphoglycerol, n-C14:0) (EC 3.1.1.5), encoded by SELR_RS14580.
- H2O + 2-Acyl-sn-glycero-3-phosphoglycerol octadec-11-enoyl <=> H+ + Glycerophosphoglycerol + octadecenoate in the cytosol. Lysophospholipase L2 (2-acylglycerophosphoglycerol, n-C18:1) (EC 3.1.1.5), encoded by SELR_RS14580.
- H2O + 1-Acyl-sn-glycero-3-phosphoglycerol dodecanoyl <=> H+ + ddca + Glycerophosphoglycerol in the cytosol. Lysophospholipase L1 (2-acylglycerophosphoglycerol, n-C12:0) (periplasm) (EC 3.1.1.5), encoded by SELR_RS14580.
- H2O + 1-Acyl-sn-glycero-3-phosphoglycerol tetradecanoyl <=> H+ + Glycerophosphoglycerol + Myristic acid in the cytosol. Lysophospholipase L1 (2-acylglycerophosphoglycerol, n-C14:0) (periplasm) (EC 3.1.1.5), encoded by SELR_RS14580.
- H2O + 1-Acyl-sn-glycero-3-phosphoglycerol octadec-11-enoyl <=> H+ + Glycerophosphoglycerol + octadecenoate in the cytosol. Lysophospholipase L1 (2-acylglycerophosphoglycerol, n-C18:1) (periplasm) (EC 3.1.1.5), encoded by SELR_RS14580.
- H2O + 2-Acyl-sn-glycero-3-phosphoglycerol hexadec-9-enoyl <=> H+ + Glycerophosphoglycerol + hexadecenoate in the cytosol. Lysophospholipase L2 (2-acylglycerophosphoglycerol, n-C16:1) (EC 3.1.1.5), encoded by SELR_RS14580.
- H2O + 2-Acyl-sn-glycero-3-phosphoethanolamine hexadec-9-enoyl <=> H+ + Glycerophosphoethanolamine + hexadecenoate in the cytosol. Lysophospholipase L2 (2-acylglycerophosphoethanolamine, n-C16:1) (EC 3.1.1.5), encoded by SELR_RS14580.
- H2O + 1-Acyl-sn-glycero-3-phosphoethanolamine tetradec-7-enoyl <=> H+ + Glycerophosphoethanolamine + tetradecenoate in the cytosol. Lysophospholipase L1 (2-acylglycerophosphoethanolamine, n-C14:1) (periplasm) (EC 3.1.1.5), encoded by SELR_RS14580.
- H+ + Tetradecenoyl-ACP + 1-tetradec-7-enoyl-sn-glycerol 3-phosphate => ACP + 1,2-ditetradec-7-enoyl-sn-glycerol 3-phosphate in the cytosol. 1-tetradec-7-enoyl-sn-glycerol 3-phosphate O-acyltransferase (n-C14:1) (EC 2.3.1.51), encoded by SELR_RS09850.
- CTP + 1,2-ditetradec-7-enoyl-sn-glycerol 3-phosphate <=> PPi + H+ + CDP-1,2-ditetradec-7-enoylglycerol in the cytosol. CDP-diacylglycerol synthetase (n-C14:1) (EC 2.7.7.41), encoded by SELR_RS03140.
- L-Serine + CDP-1,2-ditetradec-7-enoylglycerol => CMP + 2 H+ + phosphatidylserine ditetradec-7-enoyl in the cytosol. Phosphatidylserine syntase (n-C14:1) (EC 2.7.8.8), encoded by SELR_RS10615.
- 2 H+ + phosphatidylserine ditetradec-7-enoyl <=> CO2 + phosphatidylethanolamine ditetradec-7-enoyl in the cytosol. Phosphatidylserine decarboxylase (n-C14:1) (EC 4.1.1.65), encoded by SELR_RS10620.
- 2 H+ + Octadecanoyl-ACP + 1-octadecanoyl-sn-glycerol 3-phosphate => ACP + 1,2-dioctadecanoyl-sn-glycerol 3-phosphate in the cytosol. 1-octadecanoyl-sn-glycerol 3-phosphate O-acyltransferase (n-C18:0) (EC 2.3.1.51), encoded by SELR_RS09850.
- CTP + 1,2-dioctadecanoyl-sn-glycerol 3-phosphate <=> PPi + H+ + CDP-1,2-dioctadecanoylglycerol in the cytosol. CDP-diacylglycerol synthetase (n-C18:0) (EC 2.7.7.41), encoded by SELR_RS03140.
- L-Serine + CDP-1,2-dioctadecanoylglycerol => CMP + 2 H+ + phosphatidylserine dioctadecanoyl in the cytosol. Phosphatidylserine syntase (n-C18:0) (EC 2.7.8.8), encoded by SELR_RS10615.
- 2 H+ + phosphatidylserine dioctadecanoyl <=> CO2 + phosphatidylethanolamine dioctadecanoyl in the cytosol. Phosphatidylserine decarboxylase (n-C18:0) (EC 4.1.1.65), encoded by SELR_RS10620.
- H2O + 1,2-dioctadecanoyl-sn-glycerol 3-phosphate => Phosphate + H+ + 1,2-Diacyl-sn-glycerol dioctadecanoyl in the cytosol. Phosphatidate phosphatase (n-C18:0) (EC 3.1.3.4), no gene assigned.
- Aminoethanol => NH3 + Acetaldehyde in the cytosol. ethanolamine ammonia-lyase (acetaldehyde-forming) (EC 4.3.1.7), encoded by SELR_RS06265 or SELR_RS06270.
- H2O + 2-Acyl-sn-glycero-3-phosphoglycerol tetradec-7-enoyl => H+ + Glycerophosphoglycerol + tetradecenoate in the cytosol. Lysophospholipase L2 (2-acylglycerophosphoglycerol, n-C14:1) (EC 3.1.1.5), encoded by SELR_RS14580.
- H2O + 2-Acyl-sn-glycero-3-phosphoethanolamine tetradec-7-enoyl => H+ + Glycerophosphoethanolamine + tetradecenoate in the cytosol. Lysophospholipase L2 (2-acylglycerophosphoethanolamine, n-C14:1) (EC 3.1.1.5), encoded by SELR_RS14580.
- H2O + H+ + L-2-Lysophosphatidylethanolamine => Glycerophosphoethanolamine + ocdca in the cytosol. Lysophospholipase L1 (2-acylglycerophosphoethanolamine, n-C18:0) (periplasm) (EC 3.1.1.5), encoded by SELR_RS14580.
- H2O + 2-tetradec-7-enoyl-sn-glycerol 3-phosphate => 2 H+ + Glycerol-3-phosphate + tetradecenoate in the cytosol. Lysophospholipase L2 (2-acylglycerophosphotidate, n-C14:1) (EC 3.1.1.5), encoded by SELR_RS14580.

Genes: SELR_RS14580, SELR_RS09850, SELR_RS06265, SELR_RS06270, SELR_RS03140, SELR_RS10615, SELR_RS10620, SELR_RS12230, SELR_RS03800, SELR_RS05255, SELR_RS01220, SELR_RS01215